HS (PaulineGHG/aucomana): L-proline biosynthesis III
Organism: an organism or community that the file does not name
3 reactions and 2 genes.

- L-ornithine + 2-oxoglutarate <=> L-glutamate + L-glutamate-5-semialdehyde in the cytosol. Ornithine--oxo-glutarate aminotransferase, encoded by CP000802_1_3253.
- H+ + H2O + (S)-1-pyrroline-5-carboxylate <=> L-glutamate-5-semialdehyde in the cytosol. L-glutamate 5-semialdehyde dehydratase (spontaneous), no gene assigned.
- (S)-1-pyrroline-5-carboxylate + NAD(P)H + 2 H+ => L-proline + NAD(P)+ in the cytosol. pyrroline-5-carboxylate reductase, encoded by CP000802_1_0453.

Genes: CP000802_1_3253, CP000802_1_0453